allOutput (diCenzo-GC/Rhizobium_review_article): Pyrimidine metabolism
Organism: an organism or community that the file does not name
24 reactions and 23 genes.
The model file names no subsystems; reactions are grouped by the subsystem or pathway that their identifiers have in BiGG, VMH, KEGG or MetaCyc, so a group may be only a fragment of its pathway.

1. Carbamoyl phosphate synthase, EC 6.3.5.5
   H2O + 2 ATP + L-Glutamine + H2CO3 -> 2 ADP + Phosphate + L-Glutamate + H+ + Carbamoylphosphate  (cytosol)
   Genes: smc01569 and smc01215
   Note: PROTEIN_ASSOCIATION:(CarA and CarB);KEGG_RID:R00575;PROTEIN_CLASS:6.3.5.5;SUPPORT_LEVEL:Experimental;REFERENCES:Kerppola and Kahn 1988a; Vineetha et al 2001; This study

2. Aspartate carbamoyltransferase, EC 2.1.3.2
   L-Aspartate + Carbamoylphosphate -> Phosphate + 2 H+ + N-Carbamoyl-L-aspartate  (cytosol)
   Genes: smc01360 and smc01361
   Note: PROTEIN_ASSOCIATION:(PyrB and PyrX);KEGG_RID:R01397;PROTEIN_CLASS:2.1.3.2;SUPPORT_LEVEL:Experimental but incomplete;REFERENCES:This study;In some organisms like Pseudomonas putida, the PyrB protein requires an inactive dihydroorotase protein to function.  The Smc01361 protein is encoded downstream of the PyrB protein, is annotated as a dihydroorotase, was essential in this Tn-seq study, and its mutation results in pyrimidine auxotrophy as determined in this study (Figure S14).  We therefore postulate that Smc01361 is an inactive dihydroorotase required for PyrB function.

3. Dihydroorotase, EC 3.5.2.3
   H2O + S-Dihydroorotate <-> H+ + N-Carbamoyl-L-aspartate  (cytosol)
   Genes: smc02166
   Note: PROTEIN_ASSOCIATION:PyrC;KEGG_RID:R01993;PROTEIN_CLASS:3.5.2.3;SUPPORT_LEVEL:Experimental;REFERENCES:Vineetha et al 2001; This study

4. Dihydroorotate dehydrogenase, EC 1.3.3.1, 1.3.98.1
   O2 + S-Dihydroorotate -> H2O2 + Orotate  (cytosol)
   Genes: smc02245
   Note: PROTEIN_ASSOCIATION:PyrD;KEGG_RID:R01867;PROTEIN_CLASS:1.3.99.11;SUPPORT_LEVEL:Experimental;REFERENCES:This study

5. Orotate phosphoribosyltransferase, EC 2.4.2.10
   PRPP + Orotate -> PPi + Orotidylic acid  (cytosol)
   Genes: smc02165
   Note: PROTEIN_ASSOCIATION:PyrE;KEGG_RID:R01870;PROTEIN_CLASS:2.4.2.10;SUPPORT_LEVEL:Experimental;REFERENCES:This study

6. Orotidine 51-phosphate decarboxylase, EC 4.1.1.23
   H+ + Orotidylic acid -> CO2 + UMP  (cytosol)
   Genes: smc00412
   Note: PROTEIN_ASSOCIATION:PyrF;KEGG_RID:R00965;PROTEIN_CLASS:4.1.1.23;SUPPORT_LEVEL:Experimental;REFERENCES:This study

7. Uridylate kinase: UMP, EC 2.7.4.14, 2.7.4.22, 2.7.4.4
   ATP + UMP <-> ADP + UDP  (cytosol)
   Genes: smc02099
   Note: PROTEIN_ASSOCIATION:PyrH;KEGG_RID:R00158;PROTEIN_CLASS:2.7.4.14;SUPPORT_LEVEL:Experimental;REFERENCES:This study

8. UMP:pyrophosphate phosphoribosyltransferase, EC 2.4.2.9
   PPi + UMP <-> Uracil + PRPP  (cytosol)
   Genes: smc04121
   Note: PROTEIN_ASSOCIATION:Upp;KEGG_RID:R00966;PROTEIN_CLASS:2.4.2.9;SUPPORT_LEVEL:Predicted;REFERENCES:;The genes encoding the enzymes involved in the beta-alanine biosynthetic pathway represented by rxn07111, rxn0720, rxn01626, and rxn00654 appeared non-essential in this TnSeq data.  Therefore, it is likely that an alternative pathway for the synthesis of beta-alanine exists in S. meliloti; however, what this pathway is remains unclear.  However, as at least some rhizobial species can produce low amounts of beta-alanine through aspartate decarboxylation (Billen and Lichstein 1949), we have added su

9. 5 6-Dihydrouracil oxidoreductase, EC 1.3.1.2
   NADP + Hydrouracil <-> NADPH + H+ + Uracil  (cytosol)
   Genes: smc01814 and smc01815
   Note: PROTEIN_ASSOCIATION:(PreT and PreA);KEGG_RID:R00978;PROTEIN_CLASS:1.3.1.1;SUPPORT_LEVEL:Predicted;REFERENCES:;We named these enzymes as PreT and PreA based on homology to the E. coli PreT and PreA proteins.  The genes encoding the enzymes involved in the beta-alanine biosynthetic pathway represented by rxn07111, rxn0720, rxn01626, and rxn00654 appeared non-essential in this TnSeq data.  Therefore, it is likely that an alternative pathway for the synthesis of beta-alanine exists in S. meliloti; however, what this pathway is remains unclear.  However, as at least some rhizobial species can produ

10. Nucleoside diphosphate kinase: UDP, EC 2.7.4.6
   ATP + UDP <-> ADP + UTP  (cytosol)
   Genes: smc00595
   Note: PROTEIN_ASSOCIATION:Ndk;KEGG_RID:R00156;PROTEIN_CLASS:2.7.4.6;SUPPORT_LEVEL:Experimental;REFERENCES:This study

11. CTP synthetase, EC 6.3.4.2
   H2O + ATP + L-Glutamine + UTP -> ADP + Phosphate + L-Glutamate + CTP + 2 H+  (cytosol)
   Genes: smc01025
   Note: PROTEIN_ASSOCIATION:PyrG;KEGG_RID:R00573;PROTEIN_CLASS:6.3.4.2;SUPPORT_LEVEL:Experimental;REFERENCES:Cowie et al 2006; This study

12. Nucleoside diphosphate kinase: CDP, EC 2.7.4.6
   ATP + CDP <-> ADP + CTP  (cytosol)
   Genes: smc00595
   Note: PROTEIN_ASSOCIATION:Ndk;KEGG_RID:R00570;PROTEIN_CLASS:2.7.4.6;SUPPORT_LEVEL:Experimental;REFERENCES:This study

13. Uridylate kinase: dUMP, EC 2.7.4.4, 2.7.4.9
   ATP + dUMP <-> ADP + dUDP  (cytosol)
   Genes: smc01189
   Note: PROTEIN_ASSOCIATION:Tmk;KEGG_RID:R02098;PROTEIN_CLASS:2.7.4.9;SUPPORT_LEVEL:Experimental;REFERENCES:This study

14. Nucleoside diphosphate kinase: dUDP, EC 2.7.4.6
   ATP + dUDP <-> ADP + dUTP  (cytosol)
   Genes: smc00595
   Note: PROTEIN_ASSOCIATION:Ndk;KEGG_RID:R02331;PROTEIN_CLASS:2.7.4.6;SUPPORT_LEVEL:Experimental;REFERENCES:This study

15. Thymidylate synthase, EC 2.1.1.45
   5-10-Methylenetetrahydrofolate + dUMP -> dTMP + Dihydrofolate  (cytosol)
   Genes: smc01444
   Note: PROTEIN_ASSOCIATION:ThyA;KEGG_RID:R02101;PROTEIN_CLASS:2.1.1.45;SUPPORT_LEVEL:Experimental;REFERENCES:Ross et al 1990; O'Flaherty et al 1995; This study

16. Thymidylate kinase: dTMP, EC 2.7.4.12, 2.7.4.13, 2.7.4.9
   ATP + dTMP <-> ADP + dTDP  (cytosol)
   Genes: smc01189
   Note: PROTEIN_ASSOCIATION:Tmk;KEGG_RID:R02094;PROTEIN_CLASS:2.7.4.9;SUPPORT_LEVEL:Experimental;REFERENCES:This study

17. Nucleoside diphosphate kinase: dTDP, EC 2.7.4.6
   ATP + dTDP <-> ADP + TTP  (cytosol)
   Genes: smc00595
   Note: PROTEIN_ASSOCIATION:Ndk;KEGG_RID:R02093;PROTEIN_CLASS:2.7.4.6;SUPPORT_LEVEL:Experimental;REFERENCES:This study

18. Cytidylate kinase - CMP, EC 2.7.4.14, 2.7.4.25
   ATP + CMP <-> ADP + CDP  (cytosol)
   Genes: smc00334
   Note: PROTEIN_ASSOCIATION:Cmk;KEGG_RID:R00512;PROTEIN_CLASS:2.7.4.14;SUPPORT_LEVEL:Predicted;REFERENCES:;This gene did not appear essential in this TnSeq data, although less than expected number of insertions were found in this gene during growth in rich medium.  The inclusion of this reaction is not due to a requirement to produce CMP, but due to a requirement to metabolize CMP released during other reactions.  This reaction is presumably dispensible in true cells due to other fates of the CMP.

19. Ribonucleotide reductase: CDP, EC 1.17.4.1
   CDP + trdrd -> H2O + dCDP + trdox  (cytosol)
   Genes: smc01237
   Note: PROTEIN_ASSOCIATION:NrdJ;KEGG_RID:R02024;PROTEIN_CLASS:1.17.4.1;SUPPORT_LEVEL:Experimental;REFERENCES:Taga and Walker 2010; Cowie et al 2006; This study

20. Nucleoside diphosphate kinase: dCDP, EC 2.7.4.6
   ATP + dCDP <-> ADP + dCTP  (cytosol)
   Genes: smc00595
   Note: PROTEIN_ASSOCIATION:Ndk;KEGG_RID:R02326;PROTEIN_CLASS:2.7.4.6;SUPPORT_LEVEL:Experimental;REFERENCES:This study

21. dCTP aminohydrolase, EC 3.5.4.13
   H2O + H+ + dCTP -> NH3 + dUTP  (cytosol)
   Genes: smc02218
   Note: PROTEIN_ASSOCIATION:Smc02218;KEGG_RID:R02325;PROTEIN_CLASS:3.5.4.13;SUPPORT_LEVEL:Experimental;REFERENCES:This study

22. Thioredoxin reductase, EC 1.6.4.5, 1.8.1.9
   NADPH + H+ + trdox -> NADP + trdrd  (cytosol)
   Genes: smc01224 and smc02761
   Note: PROTEIN_ASSOCIATION:(TrxB and TrxA);KEGG_RID:R02016;PROTEIN_CLASS:1.8.1.9;SUPPORT_LEVEL:Experimental;REFERENCES:This study

23. 5,6-Dihydrouracil amidohydrolase, EC 3.5.2.2
   H2O + Hydrouracil -> H+ + 3-Ureidopropanoate  (cytosol)
   Genes: smc01821
   Note: PROTEIN_ASSOCIATION:Dht;KEGG_RID:R02269;PROTEIN_CLASS:3.5.2.2;SUPPORT_LEVEL:Predicted;REFERENCES:;The genes encoding the enzymes involved in the beta-alanine biosynthetic pathway represented by rxn07111, rxn0720, rxn01626, and rxn00654 appeared non-essential in this TnSeq data.  Therefore, it is likely that an alternative pathway for the synthesis of beta-alanine exists in S. meliloti; however, what this pathway is remains unclear.  However, as at least some rhizobial species can produce low amounts of beta-alanine through aspartate decarboxylation (Billen and Lichstein 1949), we have added su

24. 3-ureidopropanoate amidohydrolase, EC 3.5.1.6
   H2O + 2 H+ + 3-Ureidopropanoate -> CO2 + NH3 + beta-Alanine  (cytosol)
   Genes: smc01820
   Note: PROTEIN_ASSOCIATION:Smc01820;KEGG_RID:R00905;PROTEIN_CLASS:3.5.1.6;SUPPORT_LEVEL:Predicted;REFERENCES:;The genes encoding the enzymes involved in the beta-alanine biosynthetic pathway represented by rxn07111, rxn0720, rxn01626, and rxn00654 appeared non-essential in this TnSeq data.  Therefore, it is likely that an alternative pathway for the synthesis of beta-alanine exists in S. meliloti; however, what this pathway is remains unclear.  However, as at least some rhizobial species can produce low amounts of beta-alanine through aspartate decarboxylation (Billen and Lichstein 1949), we have add